1283.78 (emmamglass/ProbioticsAndWomensHealth): Tryptophan metabolism
Organism: Staphylococcus haemolyticus
12 reactions and 16 genes.
The model file names no subsystems; reactions are grouped by the subsystem or pathway that their identifiers have in BiGG, VMH, KEGG or MetaCyc, so a group may be only a fragment of its pathway.
Gene identifiers with a prefix, such as sld:T261_0279, appear to be sequence matches in KEGG and can belong to other species.

1. 5-Hydroxyindoleacetaldehyde:NAD+ oxidoreductase, EC 1.2.1.3
   5-Hydroxyindoleacetaldehyde + H2O + NAD <-> 5-Hydroxyindoleacetate + NADH + 2 H+  (cytosol)
   Genes: sld:T261_0279 or sha:SH1033 or sha:SH0913 or sha:SH0547

2. Acetyl-CoA:aralkylamine N-acetyltransferase, EC 2.3.1.87
   Serotonin + Acetyl-CoA -> N-Acetylserotonin + CoA + H+  (cytosol)
   Genes: sff:FOB90_08355 or pek:FFJ24_003525

3. Arylformamidase, EC 3.5.1.9
   N-Formylkynurenine + H2O <-> Formate + L-Kynurenine + H+  (cytosol)
   Genes: kgy:EHF36_12685 or smu:SMU_1172c

4. Aryl-formylamine amidohydrolase, EC 3.5.1.9
   5-Hydroxy-N-formylkynurenine + H2O <-> 5-Hydroxykynurenine + Formate + H+  (cytosol)
   Genes: kgy:EHF36_12685 or smu:SMU_1172c

5. N-Formylanthranilate amidohydrolase, EC 3.5.1.9
   Formylanthranilate + H2O <-> Anthranilate + Formate + H+  (cytosol)
   Genes: kgy:EHF36_12685 or smu:SMU_1172c

6. Indole Acetamide Hydrolase, EC 3.5.1.4
   Indole-3-acetamide + H2O -> NH3 + Indoleacetate  (cytosol)
   Genes: lagg:B0E33_10030 or vei:Veis_0353

7. Indole-3-acetaldehyde:NAD+ oxidoreductase, EC 1.2.1.3
   Indoleacetaldehyde + H2O + NAD <-> Indoleacetate + NADH + 2 H+  (cytosol)
   Genes: sld:T261_0279 or sha:SH1033 or sha:SH0913 or sha:SH0547

8. Hydorogen-peroxide:hydrogen-peroxide oxidoreductase, EC 1.11.1.21, 1.11.1.6
   2 3-Hydroxyanthranilate + 4 O2 -> 2 O2- + Cinnavalininate + 2 H2O2 + 2 H+  (cytosol)
   Genes: shh:ShL2_01450 or rsa:RSal33209_0845

9. 2-Amino-3-carboxymuconate semialdehyde carboxy-lyase, EC 4.1.1.45
   2-Amino-3-carboxymuconate semialdehyde + H+ -> 2-Aminomuconate semialdehyde + CO2  (cytosol)
   Genes: sti:Sthe_0108

10. Indolepyruvate Decarboxylase, EC 4.1.1.43, 4.1.1.74
   Indolepyruvate + H+ <-> CO2 + Indoleacetaldehyde  (cytosol)
   Genes: schr:DWB92_02035

11. 2-Oxoadipate Dehydrogenase Complex, EC 1.2.4.2, 1.8.1.4, 2.3.1.61
   2-Oxoadipate + NAD + CoA <-> Glutaryl-CoA + NADH + CO2  (cytosol)
   Genes: sha:SH1492

12. 2-Aminomuconate Aminohydrolase, EC 3.5.99.5
   o-Aminomuconate + H2O -> NH3 + 4-Oxalocrotonate  (cytosol)
   Genes: mmai:sS8_3505